One subsystem of Path2Models BMID000000141071, a genome-scale metabolic model of Corynebacterium efficiens (strain DSM 44549 / YS-314 / AJ 12310 / JCM 11189 / NBRC 100395): 2 reactions and 1 gene.
The model assigns no subsystems; reactions are grouped by the KEGG pathway of their KEGG reaction, so a group may be only a fragment of its pathway. Arrows are two-way because the pipeline did not curate directions.

1. retinol:NAD+ oxidoreductase, EC 1.1.1.1, 1.1.1.105
   H(+) + NADH(2-) + retinal ⇌ all-trans-retinol + NAD(+)  (intracellular)
   Genes: CE0053

2. retinol: NADP+ oxidoreductase, EC 1.1.1.-, 1.1.1.105, 1.1.1.300
   H(+) + retinal + NADPH ⇌ all-trans-retinol + NADP(+)  (intracellular)
   Genes: CE0053

Subsystem: Retinol metabolism